Carbon metabolism - Ruania alkalisoli
KEGG pathway halt01200
Organism: Ruania alkalisoli (Prokaryotes > Bacteria > Actinomycetota > Ruania)
Derived from the reference map by orthology, which does not show that the pathway is active here.
Class: Pathway map

Carbon metabolism is the most basic aspect of life. This map presents an overall view of central carbon metabolism, where the number of carbons is shown for each compound denoted by a circle, excluding a cofactor (CoA, CoM, THF, or THMPT) that is replaced by an asterisk. The map contains carbon utilization pathways of glycolysis (map00010), pentose phosphate pathway (map00030), and citrate cycle (map00020), and six known carbon fixation pathways (map00710 and map00720) as well as some pathways of methane metabolism (map00680). The six carbon fixation pathways are: (1) reductive pentose phosphate cycle (Calvin cycle) in plants and cyanobacteria that perform oxygenic photosynthesis, (2) reductive citrate cycle in photosynthetic green sulfur bacteria and some chemolithoautotrophs, (3) 3-hydroxypropionate bi-cycle in photosynthetic green nonsulfur bacteria, two variants of 4-hydroxybutyrate pathways in Crenarchaeota called (4) hydroxypropionate-hydroxybutyrate cycle and (5) dicarboxylate-hydroxybutyrate cycle, and (6) reductive acetyl-CoA pathway in methanogenic bacteria.

## Pentose phosphate pathway (Pentose phosphate cycle) (module M00004, complete in this genome)
1. beta-D-Glucose 6-phosphate => D-Glucono-1,5-lactone 6-phosphate. beta-D-Glucose 6-phosphate + NADP+ <=> D-Glucono-1,5-lactone 6-phosphate + NADPH + H+ (R02736, EC 1.1.1.363, 1.1.1.49). Catalysed by glucose-6-phosphate 1-dehydrogenase: IM660_09140, IM660_11390. Alternatively: beta-D-Glucose 6-phosphate + NAD+ <=> D-Glucono-1,5-lactone 6-phosphate + NADH + H+ (R10907, EC 1.1.1.363). Catalysed by glucose-6-phosphate 1-dehydrogenase: IM660_09140, IM660_11390.
2. D-Glucono-1,5-lactone 6-phosphate => 6-Phospho-D-gluconate. D-Glucono-1,5-lactone 6-phosphate + H2O <=> 6-Phospho-D-gluconate (R02035, EC 3.1.1.31). Catalysed by 6-phosphogluconolactonase: pgl (IM660_09130); 6-phosphogluconolactonase: IM660_04830.
3. 6-Phospho-D-gluconate => D-Ribulose 5-phosphate. 6-Phospho-D-gluconate + NADP+ <=> D-Ribulose 5-phosphate + CO2 + NADPH + H+ (R01528, EC 1.1.1.44). Catalysed by 6-phosphogluconate dehydrogenase: gnd (IM660_00015), gndA (IM660_11165). Alternatively: 6-Phospho-D-gluconate + NAD+ <=> D-Ribulose 5-phosphate + CO2 + NADH + H+ (R10221, EC 1.1.1.343). Catalysed by 6-phosphogluconate dehydrogenase: gnd, gndA.
4. D-Ribulose 5-phosphate <=> D-Xylulose 5-phosphate (R01529, EC 5.1.3.1). Catalysed by ribulose-phosphate 3-epimerase: rpe (IM660_09755).
5. From the product of step 3: D-Ribulose 5-phosphate <=> D-Ribose 5-phosphate. D-Ribose 5-phosphate <=> D-Ribulose 5-phosphate (R01056, EC 5.3.1.6). Catalysed by ribose 5-phosphate isomerase B: IM660_02235, IM660_06990.
6. D-Ribose 5-phosphate + D-Xylulose 5-phosphate <=> Sedoheptulose 7-phosphate + D-Glyceraldehyde 3-phosphate. Sedoheptulose 7-phosphate + D-Glyceraldehyde 3-phosphate <=> D-Ribose 5-phosphate + D-Xylulose 5-phosphate (R01641, EC 2.2.1.1). Catalysed by transketolase: IM660_09150, IM660_17700, IM660_17705.
7. Sedoheptulose 7-phosphate + D-Glyceraldehyde 3-phosphate <=> D-Erythrose 4-phosphate + D-Fructose 6-phosphate (R08575, EC 2.2.1.2). Catalysed by transaldolase: tal (IM660_09145).
8. D-Erythrose 4-phosphate + D-Xylulose 5-phosphate <=> D-Fructose 6-phosphate + D-Glyceraldehyde 3-phosphate. D-Fructose 6-phosphate + D-Glyceraldehyde 3-phosphate <=> D-Erythrose 4-phosphate + D-Xylulose 5-phosphate (R01067, EC 2.2.1.1). Catalysed by transketolase: IM660_09150, IM660_17700, IM660_17705.
9. D-Fructose 6-phosphate <=> alpha-D-Glucose 6-phosphate. alpha-D-Glucose 6-phosphate <=> D-Fructose 6-phosphate (R13199, EC 5.3.1.9). Catalysed by glucose-6-phosphate isomerase: pgi (IM660_17835).
10. alpha-D-Glucose 6-phosphate <=> beta-D-Glucose 6-phosphate (R02739, EC 5.3.1.9). Catalysed by glucose-6-phosphate isomerase: pgi.

## Glycolysis (Embden-Meyerhof pathway), glucose => pyruvate (module M00001, complete in this genome)
1. alpha-D-Glucose => alpha-D-Glucose 6-phosphate. ATP + alpha-D-Glucose <=> ADP + alpha-D-Glucose 6-phosphate (R01786, EC 2.7.1.2). Catalysed by glucokinase: IM660_04240, IM660_08565, IM660_19465. Alternatively: Polyphosphate + alpha-D-Glucose <=> Polyphosphate + alpha-D-Glucose 6-phosphate (R02189, EC 2.7.1.63). Catalysed by polyphosphate glucokinase: IM660_10710, IM660_15095.
2. alpha-D-Glucose 6-phosphate <=> D-Fructose 6-phosphate. Reaction R13199 (pgi), as in step 9 of module M00004.
3. D-Fructose 6-phosphate => D-Fructose 1,6-bisphosphate. ATP + D-Fructose 6-phosphate <=> ADP + D-Fructose 1,6-bisphosphate (R00756, EC 2.7.1.11). Catalysed by ATP-dependent phosphofructokinase / diphosphate-dependent phosphofructokinase: IM660_10830.
4. D-Fructose 1,6-bisphosphate <=> Glycerone phosphate + D-Glyceraldehyde 3-phosphate (R01068, EC 4.1.2.13). Catalysed by fructose-bisphosphate aldolase, class II: IM660_02315, IM660_08575, IM660_11520, fbaA (IM660_16900).
5. Glycerone phosphate <=> D-Glyceraldehyde 3-phosphate. D-Glyceraldehyde 3-phosphate <=> Glycerone phosphate (R01015, EC 5.3.1.1). Catalysed by triosephosphate isomerase (TIM): IM660_09110.
6. D-Glyceraldehyde 3-phosphate <=> 3-Phospho-D-glyceroyl phosphate. D-Glyceraldehyde 3-phosphate + Orthophosphate + NAD+ <=> 3-Phospho-D-glyceroyl phosphate + NADH + H+ (R01061, EC 1.2.1.12). Catalysed by glyceraldehyde 3-phosphate dehydrogenase (phosphorylating): gap (IM660_09100).
7. 3-Phospho-D-glyceroyl phosphate <=> 3-Phospho-D-glycerate. ATP + 3-Phospho-D-glycerate <=> ADP + 3-Phospho-D-glyceroyl phosphate (R01512, EC 2.7.2.3). Catalysed by phosphoglycerate kinase: IM660_09105.
8. 3-Phospho-D-glycerate <=> 2-Phospho-D-glycerate. 2-Phospho-D-glycerate <=> 3-Phospho-D-glycerate (R01518, EC 5.4.2.11). Catalysed by 2,3-bisphosphoglycerate-dependent phosphoglycerate mutase: IM660_03715.
9. 2-Phospho-D-glycerate <=> Phosphoenolpyruvate. 2-Phospho-D-glycerate <=> Phosphoenolpyruvate + H2O (R00658, EC 4.2.1.11). Catalysed by enolase 1/2/3: eno (IM660_05200).
10. Phosphoenolpyruvate => Pyruvate. ATP + Pyruvate <=> ADP + Phosphoenolpyruvate (R00200, EC 2.7.1.40). Catalysed by pyruvate kinase: pyk (IM660_08935).

## Citrate cycle (TCA cycle, Krebs cycle) (module M00009, complete in this genome)
1. Acetyl-CoA + Oxaloacetate <=> Citrate. Citrate + CoA <=> Acetyl-CoA + H2O + Oxaloacetate (R00351, EC 2.3.3.1, 2.3.3.5). Catalysed by citrate synthase: IM660_04310, IM660_14420; 2-methylcitrate synthase: IM660_03180.
2. Citrate => Isocitrate. Citrate <=> cis-Aconitate + H2O (R01325, EC 4.2.1.3). Catalysed by aconitate hydratase: acnA (IM660_10200). Then: Isocitrate <=> cis-Aconitate + H2O (R01900, EC 4.2.1.3). Catalysed by aconitate hydratase: acnA. Alternatively: Citrate <=> Isocitrate (R01324, EC 4.2.1.3). Catalysed by aconitate hydratase: acnA.
3. Isocitrate => 2-Oxoglutarate. Isocitrate + NADP+ <=> Oxalosuccinate + NADPH + H+ (R01899, EC 1.1.1.42). Catalysed by isocitrate dehydrogenase: IM660_14485. Then: Oxalosuccinate <=> 2-Oxoglutarate + CO2 (R00268, EC 1.1.1.42). Catalysed by isocitrate dehydrogenase: IM660_14485. Alternatively: Isocitrate + NADP+ <=> 2-Oxoglutarate + CO2 + NADPH + H+ (R00267, EC 1.1.1.42). Catalysed by isocitrate dehydrogenase: IM660_14485.
4. 2-Oxoglutarate + Enzyme N6-(lipoyl)lysine => [Dihydrolipoyllysine-residue succinyltransferase] S-succinyldihydrolipoyllysine. 2-Oxoglutarate + Thiamin diphosphate <=> 3-Carboxy-1-hydroxypropyl-ThPP + CO2 (R00621, EC 1.2.4.2). Catalysed by multifunctional 2-oxoglutarate metabolism enzyme: IM660_13480. Then: 3-Carboxy-1-hydroxypropyl-ThPP + Enzyme N6-(lipoyl)lysine <=> [Dihydrolipoyllysine-residue succinyltransferase] S-succinyldihydrolipoyllysine + Thiamin diphosphate (R03316, EC 1.2.4.2). Catalysed by multifunctional 2-oxoglutarate metabolism enzyme: IM660_13480. Alternatively: 2-Oxoglutarate + Enzyme N6-(lipoyl)lysine <=> [Dihydrolipoyllysine-residue succinyltransferase] S-succinyldihydrolipoyllysine + CO2 (R01700, EC 1.2.4.2). Catalysed by multifunctional 2-oxoglutarate metabolism enzyme: IM660_13480.
5. [Dihydrolipoyllysine-residue succinyltransferase] S-succinyldihydrolipoyllysine => Succinyl-CoA + Enzyme N6-(dihydrolipoyl)lysine. Succinyl-CoA + Enzyme N6-(dihydrolipoyl)lysine <=> CoA + [Dihydrolipoyllysine-residue succinyltransferase] S-succinyldihydrolipoyllysine (R02570, EC 2.3.1.61). Catalysed by multifunctional 2-oxoglutarate metabolism enzyme: IM660_13480.
6. Enzyme N6-(dihydrolipoyl)lysine => Enzyme N6-(lipoyl)lysine. Enzyme N6-(dihydrolipoyl)lysine + NAD+ <=> Enzyme N6-(lipoyl)lysine + NADH + H+ (R07618, EC 1.8.1.4). Catalysed by dihydrolipoyl dehydrogenase: lpdA (IM660_10555), lpdA (IM660_18980).
7. Succinyl-CoA <=> Succinate. ATP + Succinate + CoA <=> ADP + Orthophosphate + Succinyl-CoA (R00405, EC 6.2.1.5). Catalysed by succinyl-CoA synthetase alpha subunit: sucD (IM660_05375); succinyl-CoA synthetase beta subunit: sucC (IM660_05370).
8. Succinate <=> Fumarate. Quinone + Succinate <=> Hydroquinone + Fumarate (R02164, EC 1.3.5.1). Catalysed by succinate dehydrogenase flavoprotein subunit: IM660_13545, IM660_16020; succinate dehydrogenase iron-sulfur subunit: IM660_13540; succinate dehydrogenase cytochrome b subunit: IM660_13550.
9. Fumarate <=> (S)-Malate. (S)-Malate <=> Fumarate + H2O (R01082, EC 4.2.1.2). Catalysed by fumarate hydratase, class II: IM660_05235.
10. (S)-Malate <=> Oxaloacetate. (S)-Malate + NAD+ <=> Oxaloacetate + NADH + H+ (R00342, EC 1.1.1.37). Catalysed by malate dehydrogenase: IM660_05415.

## Methylcitrate cycle (module M00982, complete in this genome)
1. Oxaloacetate + Propanoyl-CoA <=> 2-Methylcitrate. 2-Methylcitrate + CoA <=> Propanoyl-CoA + Oxaloacetate + H2O (R00931, EC 2.3.3.5). Catalysed by 2-methylcitrate synthase: IM660_03180.
2. 2-Methylcitrate => 2-Methyl-trans-aconitate. Reaction R11263. No gene is listed for this step.
3. 2-Methyl-trans-aconitate => (Z)-But-2-ene-1,2,3-tricarboxylate. Reaction R11264. No gene is listed for this step.
* Alternative to steps 2-3: 2-Methylcitrate => (Z)-But-2-ene-1,2,3-tricarboxylate. 2-Methylcitrate <=> (Z)-But-2-ene-1,2,3-tricarboxylate + H2O (R04424, EC 4.2.1.79). Catalysed by 2-methylcitrate dehydratase: IM660_03170.
4. (Z)-But-2-ene-1,2,3-tricarboxylate <=> (2S,3R)-3-Hydroxybutane-1,2,3-tricarboxylate. (2S,3R)-3-Hydroxybutane-1,2,3-tricarboxylate <=> (Z)-But-2-ene-1,2,3-tricarboxylate + H2O (R04425, EC 4.2.1.99). Catalysed by aconitate hydratase A / 2-methylisocitrate dehydratase: acnA.
5. (2S,3R)-3-Hydroxybutane-1,2,3-tricarboxylate <=> Succinate. (2S,3R)-3-Hydroxybutane-1,2,3-tricarboxylate <=> Pyruvate + Succinate (R00409, EC 4.1.3.30). Catalysed by methylisocitrate lyase: prpB (IM660_03175).
6. Succinate <=> Fumarate. Reaction R02164 (IM660_13545, IM660_16020, IM660_13540, IM660_13550), as in step 8 of module M00009.
7. Fumarate <=> (S)-Malate. Reaction R01082 (IM660_05235), as in step 9 of module M00009.
8. (S)-Malate <=> Oxaloacetate. Reaction R00342 (IM660_05415), as in step 10 of module M00009.

## Glycine cleavage system (module M00621, complete in this genome)
1. Glycine + Lipoylprotein <=> [Protein]-S8-aminomethyldihydrolipoyllysine + CO2 (R03425, EC 1.4.4.2). Catalysed by glycine cleavage system P protein (glycine dehydrogenase): gcvP (IM660_01485); glycine cleavage system P protein (glycine dehydrogenase) subunit 1: gcvPA (IM660_01715); glycine cleavage system P protein (glycine dehydrogenase) subunit 2: gcvPB (IM660_01720).
2. [Protein]-S8-aminomethyldihydrolipoyllysine + Tetrahydrofolate <=> Dihydrolipoylprotein + 5,10-Methylenetetrahydrofolate + Ammonia (R04125, EC 2.1.2.10). Catalysed by glycine cleavage system T protein (aminomethyltransferase): IM660_01495.
3. Dihydrolipoylprotein => Lipoylprotein. Dihydrolipoylprotein + NAD+ <=> Lipoylprotein + NADH + H+ (R03815, EC 1.8.1.4). Catalysed by dihydrolipoyl dehydrogenase: lpdA.
4. From the substrate of step 2: Glycine + Tetrahydrofolate => Ammonia + 5,10-Methylenetetrahydrofolate. Glycine + Tetrahydrofolate + NAD+ <=> 5,10-Methylenetetrahydrofolate + Ammonia + CO2 + NADH + H+ (R01221, EC 1.4.1.27). Catalysed by glycine cleavage system P protein (glycine dehydrogenase): gcvP; glycine cleavage system P protein (glycine dehydrogenase) subunit 1: gcvPA; glycine cleavage system P protein (glycine dehydrogenase) subunit 2: gcvPB; dihydrolipoyl dehydrogenase: lpdA; glycine cleavage system T protein (aminomethyltransferase): IM660_01495; glycine cleavage system H protein: gcvH (IM660_01490).

## Serine biosynthesis, glycerate-3P => serine (module M00020, complete in this genome)
1. 3-Phospho-D-glycerate => 3-Phosphonooxypyruvate. 3-Phospho-D-glycerate + NAD+ <=> 3-Phosphonooxypyruvate + NADH + H+ (R01513, EC 1.1.1.95). Catalysed by D-3-phosphoglycerate dehydrogenase / 2-oxoglutarate reductase: serA (IM660_07830).
2. 3-Phosphonooxypyruvate => O-Phospho-L-serine. O-Phospho-L-serine + 2-Oxoglutarate <=> 3-Phosphonooxypyruvate + L-Glutamate (R04173, EC 2.6.1.52). Catalysed by phosphoserine aminotransferase: IM660_04305.
3. O-Phospho-L-serine => L-Serine. O-Phospho-L-serine + H2O <=> L-Serine + Orthophosphate (R00582, EC 3.1.3.3). Catalysed by phosphoserine phosphatase: serB (IM660_08475).

## Cysteine biosynthesis, serine => cysteine (module M00021, complete in this genome)
1. L-Serine => O-Acetyl-L-serine. L-Serine + Acetyl-CoA <=> O-Acetyl-L-serine + CoA (R00586, EC 2.3.1.30). Catalysed by serine O-acetyltransferase: cysE (IM660_07010).
2. O-Acetyl-L-serine + Hydrogen sulfide => L-Cysteine. O-Acetyl-L-serine + Hydrogen sulfide <=> L-Cysteine + Acetate (R00897, EC 2.5.1.47). Catalysed by cysteine synthase: cysK (IM660_07015), IM660_15885.

## Phosphate acetyltransferase-acetate kinase pathway, acetyl-CoA => acetate (module M00579, complete in this genome)
1. Acetyl-CoA <=> Acetyl phosphate. Acetyl-CoA + Orthophosphate <=> CoA + Acetyl phosphate (R00230, EC 2.3.1.8). Catalysed by phosphate acetyltransferase: pta (IM660_05260).
2. Acetyl phosphate <=> Acetate. ATP + Acetate <=> ADP + Acetyl phosphate (R00315, EC 2.7.2.1). Catalysed by acetate kinase: IM660_05255.

## Reductive pentose phosphate cycle (Calvin cycle) (module M00165, partly present)
1. CO2 + D-Ribulose 1,5-bisphosphate => 3-Phospho-D-glycerate. Reaction R00024. No gene is listed for this step.
2. 3-Phospho-D-glycerate <=> 3-Phospho-D-glyceroyl phosphate. Reaction R01512 (IM660_09105), as in step 7 of module M00001.
3. 3-Phospho-D-glyceroyl phosphate <=> D-Glyceraldehyde 3-phosphate. Reaction R01061 (gap), as in step 6 of module M00001.
4. D-Glyceraldehyde 3-phosphate <=> Glycerone phosphate. Reaction R01015 (IM660_09110), as in step 5 of module M00001.
5. D-Glyceraldehyde 3-phosphate + Glycerone phosphate <=> D-Fructose 1,6-bisphosphate. Reaction R01068 (IM660_02315, IM660_08575, IM660_11520, fbaA), as in step 4 of module M00001.
6. D-Fructose 1,6-bisphosphate => D-Fructose 6-phosphate. D-Fructose 1,6-bisphosphate + H2O <=> D-Fructose 6-phosphate + Orthophosphate (R00762, EC 3.1.3.11). Catalysed by fructose-1,6-bisphosphatase II: glpX (IM660_18060).
7. D-Fructose 6-phosphate + D-Glyceraldehyde 3-phosphate <=> D-Erythrose 4-phosphate + D-Xylulose 5-phosphate. Reaction R01067 (IM660_09150, IM660_17700, IM660_17705), as in step 8 of module M00004.
8. D-Erythrose 4-phosphate + Glycerone phosphate => Sedoheptulose 1,7-bisphosphate. Sedoheptulose 1,7-bisphosphate <=> Glycerone phosphate + D-Erythrose 4-phosphate (R01829, EC 4.1.2.13). Catalysed by fructose-bisphosphate aldolase, class II: IM660_02315, IM660_08575, IM660_11520, fbaA.
9. From the product of step 7: D-Erythrose 4-phosphate + D-Fructose 6-phosphate <=> Sedoheptulose 7-phosphate + D-Glyceraldehyde 3-phosphate. Reaction R08575 (tal), as in step 7 of module M00004.
10. From the product of step 8: Sedoheptulose 1,7-bisphosphate => Sedoheptulose 7-phosphate. Reaction R01845. No gene is listed for this step.
11. Sedoheptulose 7-phosphate + D-Glyceraldehyde 3-phosphate <=> D-Ribose 5-phosphate + D-Xylulose 5-phosphate. Reaction R01641 (IM660_09150, IM660_17700, IM660_17705), as in step 6 of module M00004.
12. D-Ribose 5-phosphate <=> D-Ribulose 5-phosphate. Reaction R01056 (IM660_02235, IM660_06990), as in step 5 of module M00004.
13. From the product of step 11: D-Xylulose 5-phosphate <=> D-Ribulose 5-phosphate. Reaction R01529 (rpe), as in step 4 of module M00004.
14. D-Ribulose 5-phosphate => D-Ribulose 1,5-bisphosphate. Reaction R01523. No gene is listed for this step.

## Dicarboxylate-hydroxybutyrate cycle (module M00374, partly present)
1. Acetyl-CoA <=> Pyruvate. Reaction R01196. No gene is listed for this step.
2. Pyruvate => Phosphoenolpyruvate. ATP + Pyruvate + H2O <=> AMP + Phosphoenolpyruvate + Orthophosphate (R00199, EC 2.7.9.2). Catalysed by pyruvate, water dikinase: IM660_00430.
3. Phosphoenolpyruvate => Oxaloacetate. Orthophosphate + Oxaloacetate <=> H2O + Phosphoenolpyruvate + CO2 (R00345, EC 4.1.1.31). Catalysed by phosphoenolpyruvate carboxylase: IM660_06485.
4. Oxaloacetate <=> (S)-Malate. Reaction R00342 (IM660_05415), as in step 10 of module M00009.
5. (S)-Malate <=> Fumarate. Reaction R01082 (IM660_05235), as in step 9 of module M00009.
6. Fumarate <=> Succinate. Reaction R02164 (IM660_13545, IM660_16020, IM660_13540, IM660_13550), as in step 8 of module M00009.
7. Succinate <=> Succinyl-CoA. Reaction R00405 (sucD, sucC), as in step 7 of module M00009.
8. Succinyl-CoA => Succinate semialdehyde. Reaction R09280. No gene is listed for this step.
9. Succinate semialdehyde <=> 4-Hydroxybutanoic acid. 4-Hydroxybutanoic acid + NADP+ <=> Succinate semialdehyde + H+ + NADPH (R09281, EC 1.1.1.-). Catalysed by succinate semialdehyde reductase (NADPH): IM660_04915.
10. 4-Hydroxybutanoic acid => 4-Hydroxybutyryl-CoA. Reaction R09279. No gene is listed for this step.
11. 4-Hydroxybutyryl-CoA <=> Crotonoyl-CoA. Reaction R10782. No gene is listed for this step.
12. Crotonoyl-CoA <=> (S)-3-Hydroxybutanoyl-CoA. Reaction R03026. No gene is listed for this step.
13. (S)-3-Hydroxybutanoyl-CoA <=> Acetoacetyl-CoA. Reaction R01975. No gene is listed for this step.
14. Acetoacetyl-CoA <=> Acetyl-CoA. 2 Acetyl-CoA <=> CoA + Acetoacetyl-CoA (R00238, EC 2.3.1.9). Catalysed by acetyl-CoA C-acetyltransferase: IM660_16760, IM660_17650.

## Semi-phosphorylative Entner-Doudoroff pathway, gluconate => glycerate-3P (module M00308, partly present)
1. D-Gluconic acid => 2-Dehydro-3-deoxy-D-gluconate. Reaction R01538. No gene is listed for this step.
2. 2-Dehydro-3-deoxy-D-gluconate => 2-Dehydro-3-deoxy-6-phospho-D-gluconate. ATP + 2-Dehydro-3-deoxy-D-gluconate <=> ADP + 2-Dehydro-3-deoxy-6-phospho-D-gluconate (R01541, EC 2.7.1.45). Catalysed by 2-dehydro-3-deoxygluconokinase: IM660_12305.
3. 2-Dehydro-3-deoxy-6-phospho-D-gluconate <=> D-Glyceraldehyde 3-phosphate + Pyruvate (R05605, EC 4.1.2.14). Catalysed by 2-dehydro-3-deoxyphosphogluconate aldolase / (4S)-4-hydroxy-2-oxoglutarate aldolase: eda (IM660_12300).
4. D-Glyceraldehyde 3-phosphate <=> 3-Phospho-D-glyceroyl phosphate. Reaction R01061 (gap), as in step 6 of module M00001.
5. 3-Phospho-D-glyceroyl phosphate <=> 3-Phospho-D-glycerate. Reaction R01512 (IM660_09105), as in step 7 of module M00001.

## Further reactions
* Acetyl-CoA => Malonyl-CoA. ATP + Acetyl-CoA + HCO3- <=> ADP + Orthophosphate + Malonyl-CoA (R00742, EC 6.4.1.2). Catalysed by acetyl-CoA/propionyl-CoA/long-chain acyl-CoA carboxylase, biotin carboxylase, biotin carboxyl carrier protein: IM660_14375.
* Propanoyl-CoA => (S)-Methylmalonyl-CoA. ATP + Propanoyl-CoA + HCO3- <=> ADP + Orthophosphate + (S)-Methylmalonyl-CoA (R01859, EC 6.4.1.3). Catalysed by acetyl-CoA/propionyl-CoA/long-chain acyl-CoA carboxylase, biotin carboxylase, biotin carboxyl carrier protein: IM660_14375; propionyl-CoA/long-chain acyl-CoA carboxylase carboxyl transferase subunit: IM660_14295.
* Pyruvate => Phosphoenolpyruvate. ATP + Pyruvate + Orthophosphate <=> AMP + Phosphoenolpyruvate + Diphosphate (R00206, EC 2.7.9.1). Catalysed by pyruvate, orthophosphate dikinase: IM660_05975.
* Hydrogen peroxide => Oxygen. 2 Hydrogen peroxide <=> Oxygen + 2 H2O (R00009, EC 1.11.1.6). Catalysed by catalase: IM660_19580.
* Glycine => L-Serine. 5,10-Methylenetetrahydrofolate + Glycine + H2O <=> Tetrahydrofolate + L-Serine (R00945, EC 2.1.2.1). Catalysed by glycine hydroxymethyltransferase: IM660_05450.
* (S)-Malate <=> Pyruvate. (S)-Malate + NAD+ <=> Pyruvate + CO2 + NADH + H+ (R00214, EC 1.1.1.38). Catalysed by malate dehydrogenase (oxaloacetate-decarboxylating): IM660_16655.
* 5,10-Methylenetetrahydromethanopterin => 5-Methyl-5,6,7,8-tetrahydromethanopterin. 5,10-Methylenetetrahydromethanopterin + Reduced coenzyme F420 <=> 5-Methyl-5,6,7,8-tetrahydromethanopterin + Coenzyme F420 (R04464, EC 1.5.98.2). Catalysed by 5,10-methylenetetrahydromethanopterin reductase: IM660_01200.
* Acetate => Acetyl-CoA. ATP + Acetate + CoA <=> AMP + Diphosphate + Acetyl-CoA (R00235, EC 6.2.1.1). Catalysed by acetyl-CoA synthetase: acs (IM660_03325).
* 10-Formyltetrahydrofolate => 5,10-Methenyltetrahydrofolate. 5,10-Methenyltetrahydrofolate + H2O <=> 10-Formyltetrahydrofolate + H+ (R01655, EC 3.5.4.9). Catalysed by methylenetetrahydrofolate dehydrogenase (NADP+) / methenyltetrahydrofolate cyclohydrolase: IM660_05455; methenyltetrahydrofolate cyclohydrolase: IM660_02730.
* 5,10-Methenyltetrahydrofolate => 5,10-Methylenetetrahydrofolate. 5,10-Methylenetetrahydrofolate + NADP+ <=> 5,10-Methenyltetrahydrofolate + NADPH (R01220, EC 1.5.1.5). Catalysed by methylenetetrahydrofolate dehydrogenase (NADP+) / methenyltetrahydrofolate cyclohydrolase: IM660_05455.
* 5,10-Methylenetetrahydrofolate => 5-Methyltetrahydrofolate. 5-Methyltetrahydrofolate + NAD+ <=> 5,10-Methylenetetrahydrofolate + NADH + H+ (R07168, EC 1.5.1.54). Catalysed by methylenetetrahydrofolate reductase (NADH): IM660_01750.
* Propanoyl-CoA => Propenoyl-CoA. Propanoyl-CoA + Oxygen <=> Propenoyl-CoA + Hydrogen peroxide (R12356, EC 1.3.3.6). Catalysed by acyl-CoA oxidase: IM660_16750.
* 3-Oxopropanoate => Acetyl-CoA. 3-Oxopropanoate + CoA + NAD+ <=> Acetyl-CoA + CO2 + NADH + H+ (R00705, EC 1.2.1.18, 1.2.1.27). Catalysed by malonate-semialdehyde dehydrogenase (acetylating) / methylmalonate-semialdehyde dehydrogenase: mmsA (IM660_04910), IM660_07350, IM660_15820.
* 3-Oxopropanoate => Acetyl-CoA. 3-Oxopropanoate + CoA + NADP+ <=> Acetyl-CoA + CO2 + NADPH + H+ (R00706, EC 1.2.1.18). Catalysed by malonate-semialdehyde dehydrogenase (acetylating) / methylmalonate-semialdehyde dehydrogenase: mmsA, IM660_07350, IM660_15820.
* D-Ribose 5-phosphate <=> 5-Phospho-alpha-D-ribose 1-diphosphate. ATP + D-Ribose 5-phosphate <=> AMP + 5-Phospho-alpha-D-ribose 1-diphosphate (R01049, EC 2.7.6.1). Catalysed by ribose-phosphate pyrophosphokinase: IM660_05095, IM660_10175.
* 2-Oxoglutarate <=> L-Glutamate. L-Glutamate + NADP+ + H2O <=> 2-Oxoglutarate + Ammonia + NADPH + H+ (R00248, EC 1.4.1.3). Catalysed by glutamate dehydrogenase (NAD(P)+): IM660_06610.
* Pyruvate => Acetyl-CoA. Pyruvate + CoA + NAD+ <=> Acetyl-CoA + CO2 + NADH + H+ (R00209, EC 1.2.1.104). Catalysed by pyruvate dehydrogenase E1 component: aceE (IM660_10770); dihydrolipoyl dehydrogenase: lpdA; pyruvate dehydrogenase E2 component (dihydrolipoyllysine-residue acetyltransferase): sucB (IM660_10560).
* Butanoyl-CoA => Crotonoyl-CoA. Butanoyl-CoA + FAD <=> FADH2 + Crotonoyl-CoA (R01175, EC 1.3.3.6). Catalysed by acyl-CoA oxidase: IM660_16750.
* (S)-3-Hydroxybutanoyl-CoA <=> Acetoacetyl-CoA. (S)-3-Hydroxybutanoyl-CoA + NADP+ <=> Acetoacetyl-CoA + NADPH + H+ (R01976, EC 1.1.1.157). Catalysed by 3-hydroxybutyryl-CoA dehydrogenase: IM660_00295.
* 2-Oxoglutarate => Succinyl-CoA. 2-Oxoglutarate + CoA + NAD+ <=> Succinyl-CoA + CO2 + NADH + H+ (R08549, EC 1.2.1.105). Catalysed by dihydrolipoyl dehydrogenase: lpdA; multifunctional 2-oxoglutarate metabolism enzyme: IM660_13480.
* alpha-D-Glucose 6-phosphate <=> beta-D-Fructose 6-phosphate (R02740, EC 5.3.1.9). Catalysed by glucose-6-phosphate isomerase: pgi.
* L-Serine => Ammonia + Pyruvate. L-Serine <=> Pyruvate + Ammonia (R00220, EC 4.3.1.17, 4.3.1.19). Catalysed by L-serine dehydratase: IM660_01500; threonine dehydratase: ilvA (IM660_05630).
* D-Gluconic acid => 6-Phospho-D-gluconate. ATP + D-Gluconic acid <=> ADP + 6-Phospho-D-gluconate (R01737, EC 2.7.1.12). Catalysed by gluconokinase: IM660_01280.
* D-Glucono-1,5-lactone => D-Gluconic acid. D-Glucono-1,5-lactone + H2O <=> D-Gluconic acid (R01519, EC 3.1.1.17). Catalysed by gluconolactonase: IM660_02725.

## Modules complete in this genome
* Serine biosynthesis, glycerate-3P => serine (M00020)
* Cysteine biosynthesis, serine => cysteine (M00021)
* Citrate cycle, first carbon oxidation, oxaloacetate => 2-oxoglutarate (M00010)
* Citrate cycle, second carbon oxidation, 2-oxoglutarate => oxaloacetate (M00011)
* Glycolysis, core module involving three-carbon compounds (M00002)
* Pentose phosphate pathway (Pentose phosphate cycle) (M00004)
* PRPP biosynthesis, ribose-5P => PRPP (M00005)
* Pentose phosphate pathway, oxidative phase, glucose-6P => ribulose-5P (M00006)
* Glycolysis (Embden-Meyerhof pathway), glucose => pyruvate (M00001)
* Pentose phosphate pathway, non-oxidative phase, fructose-6P => ribose-5P (M00007)
* Citrate cycle (TCA cycle, Krebs cycle) (M00009)
* Glycine cleavage system (M00621)
* Phosphate acetyltransferase-acetate kinase pathway, acetyl-CoA => acetate (M00579)
* CAM (Crassulacean acid metabolism), dark (M00168)
* Pyruvate oxidation, pyruvate => acetyl-CoA (M00307)
* Methylcitrate cycle (M00982)
